One subsystem of output_orthofinder_from_UTI89 (PaulineGHG/aucomana), a genome-scale metabolic model of an organism or community that the file does not name: 3 reactions and 5 genes.

reaction | equation | compartment | EC | gene rule | PMID
CobT, subunit of dimethylbenzimidazole phosphoribosyltransferase | β-nicotinate D-ribonucleotide + 2-methyladenine → nicotinate + 2-methyladenine ribotide phosphate + H+ | cytosol | - | (ECIAI1_1158) or (ECIAI1_2072) or (ECIAI1_1157) | -
cobalamin 5'-phosphate synthase / cobalamin synthase | adenosylcobinamide-GDP + 2-methyladenine ribotide phosphate → Coα-[α-(2-methyladenin-9-yl)]-Coβ-adenosylcobamide 5'-phosphate + GMP + H+ | cytosol | - | ECIAI1_2073 | -
alpha-ribazole-5'-phosphate phosphatase | Coα-[α-(2-methyladenin-9-yl)]-Coβ-adenosylcobamide 5'-phosphate + H2O → Coα-[α-(2-methyladenin-7-yl)]-Coβ-adenosylcobamide + phosphate | cytosol | - | ECIAI1_0622 | -

Subsystem: 2-methyladeninyl adenosylcobamide biosynthesis from adenosylcobinamide-GDP